One subsystem of AGORA2 Pseudomonas monteilii NBRC 103158, a genome-scale metabolic model of Pseudomonas monteilii NBRC 103158, version 2.01: 10 reactions and 30 genes.
Reactions are grouped by the subsystem they have in other AGORA2 strains.

1. 3, 4-Dihydroxyphenylethyleneglycol:NAD+ Oxidoreductase, EC 1.1.1.1
   3,4-Dihydroxymandelaldehyde + H+ + NADH <=> 3,4-Dihydroxyphenylethyleneglycol + NAD+  (cytoplasm)
   Genes: g.242449.CDS.1597 or g.242449.CDS.3781 or g.242449.CDS.3850 or g.242449.CDS.3506 or g.242449.CDS.5513 or g.242449.CDS.5664 or g.242449.CDS.1371

2. 3-Hydroxy-L-Tyrosine Carboxy-Lyase, EC 4.1.1.28
   L-dopa + H+ => CO2 + Dopamine  (cytoplasm)
   Genes: g.242449.CDS.5766

3. phenylacetate-CoA ligase (hydroxyphenylacetate), EC 6.2.1.-
   4-hydroxyphenylacetate + ATP + CoA <=> AMP + 4-Hydroxyphenylacetyl-CoA + Diphosphate  (cytoplasm)

4. indolepyruvate ferredoxin oxidoreductase (hydroxyphenylpyvurate), EC 1.2.7.8
   3-(4-hydroxyphenyl)pyruvate + CoA + Oxidized ferredoxin + H+ <=> CO2 + Reduced ferredoxin + 4-Hydroxyphenylacetyl-CoA  (cytoplasm)

5. prephenate dehydrogenase, EC 1.3.1.12
   NAD+ + Prephenate => 3-(4-hydroxyphenyl)pyruvate + CO2 + NADH  (cytoplasm)
   Genes: g.242449.CDS.1650

6. 4-Hydroxyphenylpyruvate:Oxygen Oxidoreductase, EC 1.13.11.27
   3-(4-hydroxyphenyl)pyruvate + O2 => CO2 + homogentisate  (cytoplasm)
   Genes: g.242449.CDS.2087 or g.242449.CDS.5636 or g.242449.CDS.2087 or g.242449.CDS.5636

7. Homogentisate:Oxygen 1, 2-Oxidoreductase (Decyclizing), EC 1.13.11.5
   homogentisate + O2 => 4-maleylacetoacetate + H+  (cytoplasm)
   Genes: g.242449.CDS.498

8. Tyrosine Transaminase, EC 2.6.1.1, 2.6.1.5, 2.6.1.57, 2.6.1.9
   2-Oxoglutarate + L-tyrosine <=> 3-(4-hydroxyphenyl)pyruvate + L-glutamate  (cytoplasm)
   Genes: g.242449.CDS.5775 or g.242449.CDS.2545 or g.242449.CDS.5710 or g.242449.CDS.3138 or g.242449.CDS.5687 or g.242449.CDS.4504 or g.242449.CDS.1918 or g.242449.CDS.2221 or g.242449.CDS.255 or g.242449.CDS.5066 or g.242449.CDS.3198 or g.242449.CDS.2877 or g.242449.CDS.1249 or g.242449.CDS.2275 or g.242449.CDS.3237 or g.242449.CDS.1822 or (unknown gene and g.242449.CDS.2848)

9. PrephenateNADP+ oxidoreductase(decarboxylating), EC 1.3.1.13
   NADP+ + Prephenate => 3-(4-hydroxyphenyl)pyruvate + CO2 + NADPH  (cytoplasm)
   Genes: g.242449.CDS.1650

10. L-Tyrosine Carboxy-Lyase, EC 4.1.1.25, 4.1.1.28
   H+ + L-tyrosine => CO2 + Tyramine  (cytoplasm)
   Genes: g.242449.CDS.5694 or g.242449.CDS.5766

Genes: g.242449.CDS.1597, g.242449.CDS.3781, g.242449.CDS.3850, g.242449.CDS.3506, g.242449.CDS.5513, g.242449.CDS.5664, g.242449.CDS.1371, g.242449.CDS.2087, g.242449.CDS.5636, g.242449.CDS.5766, g.242449.CDS.498, g.242449.CDS.1650, g.242449.CDS.5694, g.242449.CDS.5775, g.242449.CDS.2545, g.242449.CDS.5710, g.242449.CDS.3138, g.242449.CDS.5687, g.242449.CDS.4504, g.242449.CDS.1918, g.242449.CDS.2221, g.242449.CDS.255, g.242449.CDS.5066, g.242449.CDS.3198, g.242449.CDS.2877, g.242449.CDS.1249, g.242449.CDS.2275, g.242449.CDS.3237, g.242449.CDS.1822, g.242449.CDS.2848

Subsystem: Tyrosine metabolism